Genome-scale metabolic model for hepatocytes, iHepatocytes2322 (SysBioChalmers/EnzymeConstrained_humanModels): Fatty acid biosynthesis (even-chain)
Organism: an organism or community that the file does not name
30 reactions and 6 genes.

1. HMR_2152, EC 2.3.1.85, 2.3.1.179
   acetyl-[ACP] + malonyl-[ACP] -> [ACP] + acetoacetyl-[ACP] + CO2  (cytosol)
   Genes: OXSM or FASN

2. HMR_2153, EC 2.3.1.85, 2.3.1.86, 1.1.1.100
   acetoacetyl-[ACP] + H+ + NADPH -> (R)-3-hydroxybutanoyl-[ACP] + NADP+  (cytosol)
   Genes: FASN

3. HMR_2154, EC 2.3.1.85, 4.2.1.59
   (R)-3-hydroxybutanoyl-[ACP] -> but-2-enoyl-[ACP] + H2O  (cytosol)
   Genes: FASN

4. HMR_2155, EC 2.1.3.85, 1.3.1.39
   but-2-enoyl-[ACP] + H+ + NADPH -> butyryl-[ACP] + NADP+  (cytosol)
   Genes: PECR or MECR or FASN

5. HMR_2156, EC 2.3.1.85, 2.3.1.41, 2.3.1.179
   butyryl-[ACP] + malonyl-[ACP] -> [ACP] + 3-oxohexanoyl-[ACP] + CO2  (cytosol)
   Genes: OXSM or FASN

6. HMR_2157, EC 2.3.1.85, 2.3.1.86, 1.1.1.100
   3-oxohexanoyl-[ACP] + H+ + NADPH -> D-3-hydroxyhexanoyl-[ACP] + NADP+  (cytosol)
   Genes: FASN

7. HMR_2158, EC 2.3.1.85, 4.2.1.59
   D-3-hydroxyhexanoyl-[ACP] -> (2E)-hexenoyl-[ACP] + H2O  (cytosol)
   Genes: FASN

8. HMR_2159, EC 2.3.1.85, 1.3.1.39
   (2E)-hexenoyl-[ACP] + H+ + NADPH -> hexanoyl-[ACP] + NADP+  (cytosol)
   Genes: FASN

9. HMR_2160, EC 2.3.1.85, 2.3.1.41, 2.3.1.179
   hexanoyl-[ACP] + malonyl-[ACP] -> [ACP] + 3-oxooctanoyl-[ACP] + CO2  (cytosol)
   Genes: OXSM or FASN

10. HMR_2161, EC 2.3.1.85, 2.3.1.86, 1.1.1.100
   3-oxooctanoyl-[ACP] + H+ + NADPH -> (R)-3-hydroxyoctanoyl-[ACP] + NADP+  (cytosol)
   Genes: FASN

11. HMR_2162, EC 2.3.1.85, 4.2.1.59
   (R)-3-hydroxyoctanoyl-[ACP] -> (2E)-octenoyl-[ACP] + H2O  (cytosol)
   Genes: FASN

12. HMR_2163, EC 2.3.1.85, 1.3.1.39
   (2E)-octenoyl-[ACP] + H+ + NADPH -> NADP+ + octanoyl-[ACP]  (cytosol)
   Genes: FASN

13. HMR_2164, EC 2.3.1.85, 2.3.1.41, 2.3.1.179
   malonyl-[ACP] + octanoyl-[ACP] -> [ACP] + 3-oxodecanoyl-[ACP] + CO2  (cytosol)
   Genes: OXSM or FASN

14. HMR_2165, EC 2.3.1.85, 2.3.1.86, 1.1.1.100
   3-oxodecanoyl-[ACP] + H+ + NADPH -> (R)-3-hydroxydecanoyl-[ACP] + NADP+  (cytosol)
   Genes: FASN

15. HMR_2166, EC 2.3.1.85, 4.2.1.59
   (R)-3-hydroxydecanoyl-[ACP] -> (2E)-decenoyl-[ACP] + H2O  (cytosol)
   Genes: FASN

16. HMR_2167, EC 2.3.1.85, 1.3.1.39
   (2E)-decenoyl-[ACP] + H+ + NADPH -> decanoyl-[ACP] + NADP+  (cytosol)
   Genes: FASN

17. HMR_2168, EC 2.3.1.85, 2.3.1.41, 2.3.1.179
   decanoyl-[ACP] + malonyl-[ACP] -> [ACP] + 3-oxododecanoyl-[ACP] + CO2  (cytosol)
   Genes: OXSM or FASN

18. HMR_2169, EC 2.3.1.85, 2.3.1.86, 1.1.1.100
   3-oxododecanoyl-[ACP] + H+ + NADPH -> D-3-hydroxydodecanoyl-[ACP] + NADP+  (cytosol)
   Genes: FASN

19. HMR_2170, EC 2.3.1.85, 4.2.1.59
   D-3-hydroxydodecanoyl-[ACP] -> (2E)-dodecenoyl-[ACP] + H2O  (cytosol)
   Genes: FASN

20. HMR_2171, EC 2.3.1.85, 1.3.1.39
   (2E)-dodecenoyl-[ACP] + H+ + NADPH -> dodecanoyl-[ACP] + NADP+  (cytosol)
   Genes: FASN

21. HMR_2173, EC 2.3.1.85, 2.3.1.41, 2.3.1.179
   dodecanoyl-[ACP] + malonyl-[ACP] -> [ACP] + 3-oxotetradecanoyl-[ACP] + CO2  (cytosol)
   Genes: OXSM or FASN

22. HMR_2174, EC 2.3.1.85, 2.3.1.86, 1.1.1.100
   3-oxotetradecanoyl-[ACP] + H+ + NADPH -> HMA + NADP+  (cytosol)
   Genes: FASN

23. HMR_2175, EC 2.3.1.85, 4.2.1.59
   HMA -> (2E)-tetradecenoyl-[ACP] + H2O  (cytosol)
   Genes: FASN

24. HMR_2176, EC 2.3.1.85, 1.3.1.39
   (2E)-tetradecenoyl-[ACP] + H+ + NADPH -> NADP+ + tetradecanoyl-[ACP]  (cytosol)
   Genes: FASN

25. HMR_2178, EC 2.3.1.85, 2.3.1.41, 2.3.1.179
   malonyl-[ACP] + tetradecanoyl-[ACP] -> [ACP] + 3-oxohexadecanoyl-[ACP] + CO2  (cytosol)
   Genes: OXSM or FASN

26. HMR_2179, EC 2.3.1.85, 2.3.1.86, 1.1.1.100
   3-oxohexadecanoyl-[ACP] + H+ + NADPH -> (R)-3-hydroxypalmitoyl-[ACP] + NADP+  (cytosol)
   Genes: FASN

27. HMR_2180, EC 2.3.1.85, 4.2.1.59
   (R)-3-hydroxypalmitoyl-[ACP] -> (2E)-hexadecenoyl-[ACP] + H2O  (cytosol)
   Genes: FASN

28. HMR_2181, EC 2.3.1.85, 1.3.1.39
   (2E)-hexadecenoyl-[ACP] + H+ + NADPH -> hexadecanoyl-[ACP] + NADP+  (cytosol)
   Genes: FASN

29. HMR_4156, EC 6.4.1.2
   acetyl-CoA + ATP + H+ + HCO3- -> ADP + malonyl-CoA + Pi  (cytosol)
   Genes: ACACB or ENSG00000132142

30. HMR_4295, EC 6.4.1.2
   acetyl-CoA + ATP + H+ + HCO3- -> ADP + malonyl-CoA + Pi  (mitochondrion)
   Genes: ACACB